Porphyrin and chlorophyll metabolism in an organism or community that the file does not name
Subsystem of bin5.mdl (vicru93/Community-scale-metabolic-modelling-in-AD), a genome-scale metabolic model of an organism or community that the file does not name. It holds 20 reactions and 10 genes.
The model file names no subsystems; reactions are grouped by the subsystem or pathway that their identifiers have in BiGG, VMH, KEGG or MetaCyc, so a group may be only a fragment of its pathway.

1. ATP:cob(I)yrinic acid-a,c-diamide Cobeta-adenosyltransferase (rxn03535_c0), EC 2.5.1.17
   ATP + H+ + Cob(I)yrinate diamide -> Triphosphate + Adenosyl cobyrinate diamide  (cytosol)
   Genes: bin5_SPAdes_re-assembly_contigs.fa_assembly.RAST.CDS.1382 and bin5_SPAdes_re-assembly_contigs.fa_assembly.RAST.CDS.1382_mRNA

2. [c0] (rxn42230_c0), EC 2.5.1.17
   2 ATP + Reduced-Flavoproteins + 2 Cbi(II) <-> 3 H+ + 2 Triphosphate + 2 Adenosyl cobinamide + Oxidized-Flavoproteins  (cytosol)
   Genes: bin5_SPAdes_re-assembly_contigs.fa_assembly.RAST.CDS.1382 and bin5_SPAdes_re-assembly_contigs.fa_assembly.RAST.CDS.1382_mRNA

3. ATP:cob(I)alamin Co-beta-adenosyltransferase (rxn01084_c0), EC 2.5.1.17
   ATP + Cbl <-> Calomide + Triphosphate  (cytosol)
   Genes: bin5_SPAdes_re-assembly_contigs.fa_assembly.RAST.CDS.1382 and bin5_SPAdes_re-assembly_contigs.fa_assembly.RAST.CDS.1382_mRNA

4. Adenosyl cobinamide kinase (rxn03536_c0), EC 2.7.1.156
   ATP + Adenosyl cobinamide -> Adenosyl cobinamide phosphate + ADP + H+  (cytosol)

5. Adenosyl cobinamide phosphate guanyltransferase (rxn03537_c0), EC 2.7.7.62
   GTP + Adenosyl cobinamide phosphate -> Adenosylcobinamide-GDP + PPi + H+  (cytosol)

6. Adenosylcobalamin 5'-phosphate synthase (rxn03538_c0), EC 2.7.8.26
   alpha-Ribazole + Adenosylcobinamide-GDP -> H+ + GMP + Calomide  (cytosol)

7. ATP:cobinamide Cobeta-adenosyltransferase (rxn05029_c0), EC 2.5.1.17
   ATP + H+ + Cobinamide -> Triphosphate + Adenosyl cobinamide  (cytosol)
   Genes: bin5_SPAdes_re-assembly_contigs.fa_assembly.RAST.CDS.1382 and bin5_SPAdes_re-assembly_contigs.fa_assembly.RAST.CDS.1382_mRNA

8. 5-aminolevulinate hydro-lyase (adding 5-aminolevulinate and cyclizing; porphobilinogen-forming) (rxn00029_c0), EC 4.2.1.24
   2 5-Aminolevulinate -> 2 H2O + H+ + Porphobilinogen  (cytosol)

9. porphobilinogen:(4-[2-carboxyethyl]-3-[carboxymethyl]pyrrol-2-yl)methyltransferase (hydrolysing) (rxn00060_c0), EC 4.3.1.8, 2.5.1.61
   4 Porphobilinogen + H2O -> 4 NH3 + Hydroxymethylbilane  (cytosol)

10. Hydroxymethylbilane hydro-lyase(cyclizing) (rxn02264_c0), EC 4.2.1.75
   Hydroxymethylbilane <-> H2O + UroporphyrinogenIII  (cytosol)
   Genes: bin5_SPAdes_re-assembly_contigs.fa_assembly.RAST.CDS.854_mRNA and bin5_SPAdes_re-assembly_contigs.fa_assembly.RAST.CDS.854

11. S-Adenosyl-L-methionine:uroporphyrin-III C-methyltransferase (rxn02287_c0), EC 2.1.1.107
   2 S-Adenosyl-L-methionine + UroporphyrinogenIII -> 2 S-Adenosyl-homocysteine + H+ + Precorrin 2  (cytosol)

12. S-Adenosyl-L-methionine:uroporphyrin-III C-methyltransferase (rxn02774_c0), EC 1.3.1.76
   Precorrin 2 + NAD -> Sirohydrochlorin + NADH + 2 H+  (cytosol)

13. S-Adenosyl-L-methionine:uroporphyrin-III C-methyltransferase (rxn02056_c0), EC 4.99.1.4
   Sirohydrochlorin + Fe2+ -> 2 H+ + Siroheme  (cytosol)

14. Uroporphyrinogen-III carboxy-lyase (rxn02288_c0), EC 4.1.1.37
   4 H+ + UroporphyrinogenIII -> 4 CO2 + CoproporphyrinogenIII  (cytosol)

15. coproporphyrinogen-III:S-adenosyl-L-methionine oxidoreductase(decarboxylating) (rxn04704_c0), EC 1.3.99.22, 1.3.98.3
   2 S-Adenosyl-L-methionine + CoproporphyrinogenIII -> 2 CO2 + 2 L-Methionine + ProtoporphyrinogenIX + 2 5'-Deoxyadenosine  (cytosol)
   Genes: bin5_SPAdes_re-assembly_contigs.fa_assembly.RAST.CDS.988_mRNA and bin5_SPAdes_re-assembly_contigs.fa_assembly.RAST.CDS.988

16. Protoporphyrinogen-IX:oxygen oxidoreductase (rxn02304_c0), EC 1.3.3.4
   3 O2 + 2 ProtoporphyrinogenIX -> 6 H2O + 2 Protoporphyrin  (cytosol)
   Genes: bin5_SPAdes_re-assembly_contigs.fa_assembly.RAST.CDS.989 and bin5_SPAdes_re-assembly_contigs.fa_assembly.RAST.CDS.989_mRNA

17. protoheme ferro-lyase (protoporphyrin-forming) (rxn00224_c0), EC 4.99.1.1
   Protoporphyrin + Fe2+ <-> Heme + 2 H+  (cytosol)
   Genes: bin5_SPAdes_re-assembly_contigs.fa_assembly.RAST.CDS.990_mRNA and bin5_SPAdes_re-assembly_contigs.fa_assembly.RAST.CDS.990

18. protoporphyrinogen oxidase (rxn20627_c0), EC 1.3.3.4
   3 O2 + ProtoporphyrinogenIX -> 3 H2O2 + Protoporphyrin  (cytosol)
   Genes: bin5_SPAdes_re-assembly_contigs.fa_assembly.RAST.CDS.989 and bin5_SPAdes_re-assembly_contigs.fa_assembly.RAST.CDS.989_mRNA

19. Nicotinate-nucleotide:dimethylbenzimidazole phospho-D-ribosyltransferase (rxn02897_c0), EC 2.4.2.21
   Nicotinate ribonucleotide + Dimethylbenzimidazole -> H+ + Niacin + alpha-Ribazole 5'-phosphate  (cytosol)

20. alpha-ribazole 5-phosphate phosphatase (rxn03150_c0), EC 3.1.3.73
   alpha-Ribazole 5'-phosphate + H2O -> alpha-Ribazole + Phosphate  (cytosol)